Histidine metabolism in Escherichia coli
Subsystem of Escherichia coli str. K-12 substr. MG1655 (cgj-tang/MAMBO_MCMC_run), a genome-scale metabolic model of Escherichia coli. It holds 11 reactions and 8 genes.
The model file names no subsystems; reactions are grouped by the subsystem or pathway that their identifiers have in BiGG, VMH, KEGG or MetaCyc, so a group may be only a fragment of its pathway.

1. histidinol-phosphatase (HISTP), EC 3.1.3.15
   H2O + L-Histidinol phosphate → L-Histidinol + phosphate  (cytosol)
   Genes: 511145.12.peg.2099

2. histidinol dehydrogenase (HISTD), EC 1.1.1.23
   H2O + L-Histidinol + 2 NAD+ → 3 H+ + L-histidine + 2 NADH  (cytosol)
   Genes: 511145.12.peg.2097

3. L-histidinol:NAD+ oxidoreductase (HISTDOX)
   L-Histidinol + NAD+ ⇌ H+ + L-Histidinal + NADH  (cytosol)
   Genes: 0000000.0.peg.2097

4. L-histidinal:NAD+ oxidoreductase (HISTLOX)
   H2O + L-Histidinal + NAD+ → 2 H+ + L-histidine + NADH  (cytosol)
   Genes: 0000000.0.peg.2097

5. phosphoribosylpyrophosphate synthetase (PRPPS), EC 2.7.6.1
   ATP + alpha-D-Ribose 5-phosphate ⇌ AMP + H+ + 5-Phospho-alpha-D-ribose 1-diphosphate  (cytosol)
   Genes: 0000000.0.peg.1255

6. ATP phosphoribosyltransferase (ATPPRT), EC 2.4.2.17
   ATP + 5-Phospho-alpha-D-ribose 1-diphosphate → Diphosphate + 1-(5-Phosphoribosyl)-ATP  (cytosol)
   Genes: 511145.12.peg.2096

7. phosphoribosyl-ATP pyrophosphatase (PRATPP), EC 3.6.1.31
   H2O + 1-(5-Phosphoribosyl)-ATP → H+ + Diphosphate + 1-(5-Phosphoribosyl)-AMP  (cytosol)
   Genes: 0000000.0.peg.2103

8. phosphoribosyl-AMP cyclohydrolase (PRAMPC), EC 3.5.4.19
   H2O + 1-(5-Phosphoribosyl)-AMP → 1-(5-Phosphoribosyl)-5-[(5-phosphoribosylamino)methylideneamino]imidazole-4-carboxamide  (cytosol)
   Genes: 0000000.0.peg.2103

9. 1-(5-phosphoribosyl)-5-[(5-phosphoribosylamino)methylideneamino)imidazole-4-carboxamide isomerase (PRMICI), EC 5.3.1.16
   1-(5-Phosphoribosyl)-5-[(5-phosphoribosylamino)methylideneamino]imidazole-4-carboxamide ⇌ 5-[(5-phospho-1-deoxyribulos-1-ylamino)methylideneamino]-1-(5-phosphoribosyl)imidazole-4-carboxamide  (cytosol)
   Genes: 0000000.0.peg.2101

10. Imidazole-glycerol-3-phosphate synthase (IG3PS), EC 2.4.2.-
   L-glutamine + 5-[(5-phospho-1-deoxyribulos-1-ylamino)methylideneamino]-1-(5-phosphoribosyl)imidazole-4-carboxamide → 5-Amino-1-(5-Phospho-D-ribosyl)imidazole-4-carboxamide + D-erythro-1-(Imidazol-4-yl)glycerol 3-phosphate + L-glutamate(1-) + H+  (cytosol)
   Genes: 511145.12.peg.2100

11. imidazoleglycerol-phosphate dehydratase (IGPDH), EC 4.2.1.19
   D-erythro-1-(Imidazol-4-yl)glycerol 3-phosphate → H2O + 3-(Imidazol-4-yl)-2-oxopropyl phosphate  (cytosol)
   Genes: 511145.12.peg.2099

Genes: 511145.12.peg.2096, 511145.12.peg.2097, 0000000.0.peg.2097, 511145.12.peg.2099, 511145.12.peg.2100, 0000000.0.peg.2103, 0000000.0.peg.2101, 0000000.0.peg.1255